A KEGG organism pathway
Organism: Wolbachia endosymbiont of Drosophila ananassae (Prokaryotes > Bacteria > Alphaproteobacteria > Wolbachia)
Genes are placed on KEGG's reference pathway by orthology. The organism may not use every step.

Reaction sequence 1
Step 1: UMP <=> UDP. ATP + UMP <=> ADP + UDP (R00158, EC 2.7.4.22). Catalysed by uridylate kinase: pyrH (EA652_0343).
Step 2: UDP <=> UTP. ATP + UDP <=> ADP + UTP (R00156, EC 2.7.4.6). Catalysed by nucleoside-diphosphate kinase: EA652_1148.
Step 3: UTP => CTP. ATP + UTP + Ammonia <=> ADP + Orthophosphate + CTP (R00571, EC 6.3.4.2). Catalysed by CTP synthase: pyrG (EA652_0283). Alternatively: ATP + UTP + L-Glutamine + H2O <=> ADP + Orthophosphate + CTP + L-Glutamate (R00573, EC 6.3.4.2). Catalysed by CTP synthase: pyrG.
Step 4: CTP <=> CDP. ATP + CDP <=> ADP + CTP (R00570, EC 2.7.4.6). Catalysed by nucleoside-diphosphate kinase: EA652_1148.

Reaction sequence 2
Step 1: IMP => N6-(1,2-Dicarboxyethyl)-AMP. GTP + IMP + L-Aspartate <=> GDP + Orthophosphate + N6-(1,2-Dicarboxyethyl)-AMP (R01135, EC 6.3.4.4). Catalysed by adenylosuccinate synthase: purA (EA652_0455).
Step 2: N6-(1,2-Dicarboxyethyl)-AMP => AMP. N6-(1,2-Dicarboxyethyl)-AMP <=> Fumarate + AMP (R01083, EC 4.3.2.2). Catalysed by adenylosuccinate lyase: purB (EA652_0612).
Step 3: AMP => ADP. ATP + AMP <=> 2 ADP (R00127, EC 2.7.4.3). Catalysed by adenylate kinase: EA652_0510.
Step 4: ADP => ATP. ATP + NDP <=> ADP + Nucleoside triphosphate (R00331, EC 2.7.4.6). Catalysed by nucleoside-diphosphate kinase: EA652_1148.

Reaction sequence 3
Step 1: Octanoyl-[acp] => [Lipoyl-carrier protein E2]-N6-octanoyl-L-lysine. Octanoyl-[acp] + Lipoyl-carrier protein E2 <=> [Lipoyl-carrier protein E2]-N6-octanoyl-L-lysine + Acyl-carrier protein (R12427, EC 2.3.1.181). Catalysed by lipoyl(octanoyl) transferase: lipB (EA652_0966).
Step 2: [Lipoyl-carrier protein E2]-N6-octanoyl-L-lysine => Enzyme N6-(dihydrolipoyl)lysine. [Lipoyl-carrier protein E2]-N6-octanoyl-L-lysine + [Fe-S] cluster scaffold protein carrying a [4Fe-4S]2+ cluster + 2 S-Adenosyl-L-methionine + 2 Reduced [2Fe-2S] ferredoxin + 8 H+ <=> Enzyme N6-(dihydrolipoyl)lysine + [Fe-S] cluster scaffold protein + 2 Hydrogen sulfide + 4 Fe2+ + 2 L-Methionine + 2 5'-Deoxyadenosine + 2 Oxidized [2Fe-2S] ferredoxin (R12423, EC 2.8.1.8). Catalysed by lipoyl synthase: lipA (EA652_0399).
Step 3: From the substrate of step 1: Octanoyl-[acp] => [Glycine cleavage system H]-N6-octanoyl-L-lysine. Octanoyl-[acp] + Glycine cleavage system H <=> [Glycine cleavage system H]-N6-octanoyl-L-lysine + Acyl-carrier protein (R12428, EC 2.3.1.181). Catalysed by lipoyl(octanoyl) transferase: lipB.
Step 4: [Glycine cleavage system H]-N6-octanoyl-L-lysine => Dihydrolipoylprotein. [Glycine cleavage system H]-N6-octanoyl-L-lysine + [Fe-S] cluster scaffold protein carrying a [4Fe-4S]2+ cluster + 2 S-Adenosyl-L-methionine + 2 Reduced [2Fe-2S] ferredoxin + 8 H+ <=> Dihydrolipoylprotein + [Fe-S] cluster scaffold protein + 2 Hydrogen sulfide + 4 Fe2+ + 2 L-Methionine + 2 5'-Deoxyadenosine + 2 Oxidized [2Fe-2S] ferredoxin (R12424, EC 2.8.1.8). Catalysed by lipoyl synthase: lipA.

Reaction sequence 4
Step 1: L-Glutamate => gamma-L-Glutamyl-L-cysteine. ATP + L-Glutamate + L-Cysteine <=> ADP + Orthophosphate + gamma-L-Glutamyl-L-cysteine (R00894, EC 6.3.2.2). Catalysed by glutamate---cysteine ligase: gshA (EA652_1152).
Step 2: gamma-L-Glutamyl-L-cysteine => Glutathione. ATP + gamma-L-Glutamyl-L-cysteine + Glycine <=> ADP + Orthophosphate + Glutathione (R00497, EC 6.3.2.3). Catalysed by glutathione synthase: gshB (EA652_0481).

Reaction sequence 5 (genes listed for only part of it)
Step 1: GTP => 2,5-Diamino-6-(5-phospho-D-ribosylamino)pyrimidin-4(3H)-one. GTP + 4 H2O <=> Formate + 2,5-Diamino-6-(5-phospho-D-ribosylamino)pyrimidin-4(3H)-one + 2 Orthophosphate (R00425, EC 3.5.4.25). Catalysed by GTP cyclohydrolase II: EA652_0004.
Step 2: 2,5-Diamino-6-(5-phospho-D-ribosylamino)pyrimidin-4(3H)-one => 5-Amino-6-(5'-phosphoribosylamino)uracil. 2,5-Diamino-6-(5-phospho-D-ribosylamino)pyrimidin-4(3H)-one + H2O <=> 5-Amino-6-(5'-phosphoribosylamino)uracil + Ammonia (R03459, EC 3.5.4.26). Catalysed by diaminohydroxyphosphoribosylaminopyrimidine deaminase / 5-amino-6-(5-phosphoribosylamino)uracil reductase: ribD (EA652_0700).
Step 3: 5-Amino-6-(5'-phosphoribosylamino)uracil => 5-Amino-6-(5'-phospho-D-ribitylamino)uracil. 5-Amino-6-(5'-phospho-D-ribitylamino)uracil + NADP+ <=> 5-Amino-6-(5'-phosphoribosylamino)uracil + NADPH + H+ (R03458, EC 1.1.1.193). Catalysed by diaminohydroxyphosphoribosylaminopyrimidine deaminase / 5-amino-6-(5-phosphoribosylamino)uracil reductase: ribD.
Step 4: 5-Amino-6-(5'-phospho-D-ribitylamino)uracil => 5-Amino-6-(1-D-ribitylamino)uracil. Reaction R07280. No gene is listed for this step.
Step 5: New starting compound: D-Ribulose 5-phosphate => L-3,4-Dihydroxybutan-2-one 4-phosphate. D-Ribulose 5-phosphate <=> L-3,4-Dihydroxybutan-2-one 4-phosphate + Formate (R07281, EC 4.1.99.12). Catalysed by 3,4-dihydroxy 2-butanone 4-phosphate synthase: ribB (EA652_0501).
Step 6: 5-Amino-6-(1-D-ribitylamino)uracil + L-3,4-Dihydroxybutan-2-one 4-phosphate => 6,7-Dimethyl-8-(D-ribityl)lumazine. 5-Amino-6-(1-D-ribitylamino)uracil + L-3,4-Dihydroxybutan-2-one 4-phosphate <=> 6,7-Dimethyl-8-(D-ribityl)lumazine + 2 H2O + Orthophosphate (R04457, EC 2.5.1.78). Catalysed by 6,7-dimethyl-8-ribityllumazine synthase: ribH (EA652_0220).
Step 7: 6,7-Dimethyl-8-(D-ribityl)lumazine => Riboflavin. 2 6,7-Dimethyl-8-(D-ribityl)lumazine <=> Riboflavin + 5-Amino-6-(1-D-ribitylamino)uracil (R00066, EC 2.5.1.9). Catalysed by riboflavin synthase: ribE (EA652_0116).
Step 8: Riboflavin => FMN. ATP + Riboflavin <=> ADP + FMN (R00549, EC 2.7.1.26). Catalysed by riboflavin kinase / FMN adenylyltransferase: ribF (EA652_0587).
Step 9: FMN => FAD. ATP + FMN <=> Diphosphate + FAD (R00161, EC 2.7.7.2). Catalysed by riboflavin kinase / FMN adenylyltransferase: ribF.

Reaction sequence 6 (genes listed for only part of it)
Step 1: L-Glutamate => L-Glutamyl-tRNA(Glu). tRNA(Glu) + L-Glutamate + ATP <=> L-Glutamyl-tRNA(Glu) + Diphosphate + AMP (R05578, EC 6.1.1.17). Catalysed by glutamyl-tRNA synthetase: EA652_0309, EA652_0607.
Step 2: L-Glutamyl-tRNA(Glu) => (S)-4-Amino-5-oxopentanoate. Reaction R04109. No gene is listed for this step.
Step 3: (S)-4-Amino-5-oxopentanoate => 5-Aminolevulinate. Reaction R02272. No gene is listed for this step.
Step 4: 5-Aminolevulinate => Porphobilinogen. 2 5-Aminolevulinate <=> Porphobilinogen + 2 H2O (R00036, EC 4.2.1.24). Catalysed by porphobilinogen synthase: EA652_0088.
Step 5: Porphobilinogen => Hydroxymethylbilane. 4 Porphobilinogen + H2O <=> Hydroxymethylbilane + 4 Ammonia (R00084, EC 2.5.1.61). Catalysed by hydroxymethylbilane synthase: hemC (EA652_0356).
Step 6: Hydroxymethylbilane => Uroporphyrinogen III. Hydroxymethylbilane <=> Uroporphyrinogen III + H2O (R03165, EC 4.2.1.75). Catalysed by uroporphyrinogen-III synthase: EA652_0946.
Step 7: Uroporphyrinogen III => Coproporphyrinogen III. Uroporphyrinogen III <=> Coproporphyrinogen III + 4 CO2 (R03197, EC 4.1.1.37). Catalysed by uroporphyrinogen decarboxylase: hemE (EA652_0978).
Step 8: Coproporphyrinogen III => Protoporphyrinogen IX. Coproporphyrinogen III + Oxygen <=> Protoporphyrinogen IX + 2 CO2 + 2 H2O (R03220, EC 1.3.3.3). Catalysed by coproporphyrinogen III oxidase: EA652_1186.
Step 9: Protoporphyrinogen IX => Protoporphyrin. Protoporphyrinogen IX + 3 Acceptor <=> Protoporphyrin + 3 Reduced acceptor (R12605, EC 1.3.99.-). Catalysed by protoporphyrinogen IX oxidase: EA652_0324.
Step 10: Protoporphyrin => Heme. Protoporphyrin + Fe2+ <=> Heme + 2 H+ (R00310, EC 4.98.1.1). Catalysed by protoporphyrin/coproporphyrin ferrochelatase: hemH (EA652_1150).

Reaction sequence 7 (genes listed for only part of it)
Step 1: Malonyl-[acyl-carrier protein] => Malonyl-[acp] methyl ester. Reaction R09543. No gene is listed for this step.
Step 2: Malonyl-[acp] methyl ester => 3-Ketoglutaryl-[acp] methyl ester. Malonyl-[acp] methyl ester + Malonyl-[acyl-carrier protein] <=> 3-Ketoglutaryl-[acp] methyl ester + CO2 + Acyl-carrier protein (R10115, EC 2.3.1.179). Catalysed by 3-oxoacyl-[acyl-carrier-protein] synthase II: fabF (EA652_1159).
Step 3: 3-Ketoglutaryl-[acp] methyl ester => 3-Hydroxyglutaryl-[acp] methyl ester. 3-Ketoglutaryl-[acp] methyl ester + NADPH + H+ <=> 3-Hydroxyglutaryl-[acp] methyl ester + NADP+ (R10116, EC 1.1.1.100). Catalysed by 3-oxoacyl-[acyl-carrier protein] reductase: fabG (EA652_0498).
Step 4: 3-Hydroxyglutaryl-[acp] methyl ester => Enoylglutaryl-[acp] methyl ester. 3-Hydroxyglutaryl-[acp] methyl ester <=> Enoylglutaryl-[acp] methyl ester + H2O (R10117, EC 4.2.1.59). Catalysed by 3-hydroxyacyl-[acyl-carrier-protein] dehydratase: fabZ (EA652_1110).
Step 5: Enoylglutaryl-[acp] methyl ester => Glutaryl-[acp] methyl ester. Enoylglutaryl-[acp] methyl ester + NADPH + H+ <=> Glutaryl-[acp] methyl ester + NADP+ (R10118, EC 1.3.1.10). Catalysed by enoyl-[acyl-carrier protein] reductase I: fabI (EA652_0159).
Step 6: Glutaryl-[acp] methyl ester => 3-Ketopimeloyl-[acp] methyl ester. Glutaryl-[acp] methyl ester + Malonyl-[acyl-carrier protein] <=> 3-Ketopimeloyl-[acp] methyl ester + CO2 + Acyl-carrier protein (R10119, EC 2.3.1.179). Catalysed by 3-oxoacyl-[acyl-carrier-protein] synthase II: fabF.
Step 7: 3-Ketopimeloyl-[acp] methyl ester => 3-Hydroxypimeloyl-[acp] methyl ester. 3-Ketopimeloyl-[acp] methyl ester + NADPH + H+ <=> 3-Hydroxypimeloyl-[acp] methyl ester + NADP+ (R10120, EC 1.1.1.100). Catalysed by 3-oxoacyl-[acyl-carrier protein] reductase: fabG.
Step 8: 3-Hydroxypimeloyl-[acp] methyl ester => Enoylpimeloyl-[acp] methyl ester. 3-Hydroxypimeloyl-[acp] methyl ester <=> Enoylpimeloyl-[acp] methyl ester + H2O (R10121, EC 4.2.1.59). Catalysed by 3-hydroxyacyl-[acyl-carrier-protein] dehydratase: fabZ.
Step 9: Enoylpimeloyl-[acp] methyl ester => Pimeloyl-[acyl-carrier protein] methyl ester. Enoylpimeloyl-[acp] methyl ester + NADPH + H+ <=> Pimeloyl-[acyl-carrier protein] methyl ester + NADP+ (R10122, EC 1.3.1.10). Catalysed by enoyl-[acyl-carrier protein] reductase I: fabI.
Step 10: Pimeloyl-[acyl-carrier protein] methyl ester => Pimeloyl-[acyl-carrier protein]. Reaction R09725. No gene is listed for this step.

Reaction sequence 8 (genes listed for only part of it)
Step 1: Chorismate <=> 4-Hydroxybenzoate. Reaction R01302. No gene is listed for this step.
Step 2: 4-Hydroxybenzoate + all-trans-Polyprenyl diphosphate => 4-Hydroxy-3-polyprenylbenzoate. all-trans-Polyprenyl diphosphate + 4-Hydroxybenzoate <=> 4-Hydroxy-3-polyprenylbenzoate + Diphosphate (R05000, EC 2.5.1.39). Catalysed by 4-hydroxybenzoate polyprenyltransferase: ubiA (EA652_1341).
Step 3: 4-Hydroxy-3-polyprenylbenzoate => 2-Polyprenylphenol. 2-Polyprenylphenol + CO2 <=> 4-Hydroxy-3-polyprenylbenzoate (R04985, EC 4.1.1.98). Catalysed by 4-hydroxy-3-polyprenylbenzoate decarboxylase: ubiD (EA652_1338); flavin prenyltransferase: EA652_0387.
Step 4: 2-Polyprenylphenol => 2-Polyprenyl-6-hydroxyphenol. Reaction R08768. No gene is listed for this step.
Step 5: 2-Polyprenyl-6-hydroxyphenol => 2-Polyprenyl-6-methoxyphenol. 2-Polyprenyl-6-hydroxyphenol + S-Adenosyl-L-methionine <=> 2-Polyprenyl-6-methoxyphenol + S-Adenosyl-L-homocysteine (R08769, EC 2.1.1.222). Catalysed by 2-polyprenyl-6-hydroxyphenyl methylase / 3-demethylubiquinone-9 3-methyltransferase: ubiG (EA652_0445).
Step 6: 2-Polyprenyl-6-methoxyphenol => 2-Methoxy-6-all-trans-polyprenyl-1,4-benzoquinol. 2-Polyprenyl-6-methoxyphenol + Oxygen <=> 2-Methoxy-6-all-trans-polyprenyl-1,4-benzoquinol + H2O (R12658, EC 1.14.13.-). Catalysed by 2-octaprenyl-6-methoxyphenol hydroxylase: ubiH (EA652_0073).
Step 7: 2-Methoxy-6-all-trans-polyprenyl-1,4-benzoquinol => 5-Methoxy-2-methyl-3-(all-trans-polyprenyl)benzene-1,4-diol. S-Adenosyl-L-methionine + 2-Methoxy-6-all-trans-polyprenyl-1,4-benzoquinol <=> S-Adenosyl-L-homocysteine + 5-Methoxy-2-methyl-3-(all-trans-polyprenyl)benzene-1,4-diol (R09737, EC 2.1.1.201). Catalysed by demethylmenaquinone methyltransferase / 2-methoxy-6-polyprenyl-1,4-benzoquinol methylase: EA652_0398.
Step 8: 5-Methoxy-2-methyl-3-(all-trans-polyprenyl)benzene-1,4-diol => 3-Demethylubiquinol. 5-Methoxy-2-methyl-3-(all-trans-polyprenyl)benzene-1,4-diol + Reduced acceptor + Oxygen <=> 3-Demethylubiquinol + Acceptor + H2O (R12067, EC 1.14.99.60). Catalysed by 3-demethoxyubiquinol 3-hydroxylase: EA652_1271.
Step 9: 3-Demethylubiquinol => Ubiquinol. S-Adenosyl-L-methionine + 3-Demethylubiquinol <=> S-Adenosyl-L-homocysteine + Ubiquinol (R12657, EC 2.1.1.64). Catalysed by 2-polyprenyl-6-hydroxyphenyl methylase / 3-demethylubiquinone-9 3-methyltransferase: ubiG.

Reaction sequence 9 (genes listed for only part of it)
Step 1: GTP => 2,5-Diamino-6-(5-phospho-D-ribosylamino)pyrimidin-4(3H)-one. Reaction R00425 (EA652_0004), as in step 1 of reaction sequence 5.
Step 2: 2,5-Diamino-6-(5-phospho-D-ribosylamino)pyrimidin-4(3H)-one => Dihydroneopterin phosphate. Reaction R11072. No gene is listed for this step.
Step 3: Dihydroneopterin phosphate => 7,8-Dihydroneopterin. Reaction R04621. No gene is listed for this step.
Step 4: 7,8-Dihydroneopterin => 6-(Hydroxymethyl)-7,8-dihydropterin. 7,8-Dihydroneopterin <=> Glycolaldehyde + 6-(Hydroxymethyl)-7,8-dihydropterin (R03504, EC 4.1.2.25). Catalysed by 7,8-dihydroneopterin aldolase/epimerase/oxygenase: EA652_0862.
Step 5: 6-(Hydroxymethyl)-7,8-dihydropterin => 6-Hydroxymethyl-7,8-dihydropterin diphosphate. ATP + 6-(Hydroxymethyl)-7,8-dihydropterin <=> AMP + 6-Hydroxymethyl-7,8-dihydropterin diphosphate (R03503, EC 2.7.6.3). Catalysed by 2-amino-4-hydroxy-6-hydroxymethyldihydropteridine diphosphokinase / dihydropteroate synthase: folK (EA652_0861).
Step 6: From the product of step 4: 6-(Hydroxymethyl)-7,8-dihydropterin => Dihydropteroate. 6-(Hydroxymethyl)-7,8-dihydropterin + 4-Aminobenzoate <=> Dihydropteroate + H2O (R03066, EC 2.5.1.15). Catalysed by 2-amino-4-hydroxy-6-hydroxymethyldihydropteridine diphosphokinase / dihydropteroate synthase: folK.
Step 7: From the product of step 5: 6-Hydroxymethyl-7,8-dihydropterin diphosphate => Dihydropteroate. 6-Hydroxymethyl-7,8-dihydropterin diphosphate + 4-Aminobenzoate <=> Diphosphate + Dihydropteroate (R03067, EC 2.5.1.15). Catalysed by 2-amino-4-hydroxy-6-hydroxymethyldihydropteridine diphosphokinase / dihydropteroate synthase: folK.
Step 8: Dihydropteroate => Dihydrofolate. ATP + Dihydropteroate + L-Glutamate <=> ADP + Orthophosphate + Dihydrofolate (R02237, EC 6.3.2.12, 6.3.2.17). Catalysed by dihydrofolate synthase / folylpolyglutamate synthase: folC (EA652_1084).
Step 9: Dihydrofolate <=> Tetrahydrofolate. Tetrahydrofolate + NAD+ <=> Dihydrofolate + NADH + H+ (R00936, EC 1.5.1.3). Catalysed by dihydrofolate reductase: EA652_0860. Alternatively: Tetrahydrofolate + NADP+ <=> Dihydrofolate + NADPH + H+ (R00939, EC 1.5.1.3). Catalysed by dihydrofolate reductase: EA652_0860.

Reaction sequence 10
Step 1: L-Glutamine => Carbamoyl phosphate. 2 ATP + L-Glutamine + HCO3- + H2O <=> 2 ADP + Orthophosphate + L-Glutamate + Carbamoyl phosphate (R00575, EC 6.3.5.5). Catalysed by carbamoyl-phosphate synthase large subunit: carB (EA652_1318); carbamoyl-phosphate synthase small subunit: carA (EA652_0535).
Step 2: Carbamoyl phosphate => N-Carbamoyl-L-aspartate. Carbamoyl phosphate + L-Aspartate <=> Orthophosphate + N-Carbamoyl-L-aspartate (R01397, EC 2.1.3.2). Catalysed by aspartate carbamoyltransferase catalytic subunit: pyrB (EA652_0846).
Step 3: N-Carbamoyl-L-aspartate => (S)-Dihydroorotate. (S)-Dihydroorotate + H2O <=> N-Carbamoyl-L-aspartate (R01993, EC 3.5.2.3). Catalysed by dihydroorotase: pyrC (EA652_0212).
Step 4: (S)-Dihydroorotate => Orotate. (S)-Dihydroorotate + Quinone <=> Orotate + Hydroquinone (R01868, EC 1.3.5.2). Catalysed by dihydroorotate dehydrogenase: pyrD (EA652_1208).
Step 5: Orotate + 5-Phospho-alpha-D-ribose 1-diphosphate => Orotidine 5'-phosphate. Orotidine 5'-phosphate + Diphosphate <=> Orotate + 5-Phospho-alpha-D-ribose 1-diphosphate (R01870, EC 2.4.2.10). Catalysed by orotate phosphoribosyltransferase: pyrE (EA652_0210).
Step 6: Orotidine 5'-phosphate => UMP. Orotidine 5'-phosphate <=> UMP + CO2 (R00965, EC 4.1.1.23). Catalysed by orotidine-5'-phosphate decarboxylase: pyrF (EA652_0274).

Reaction sequence 11 (genes listed for only part of it)
Step 1: Tetrahydrofolate => 5,10-Methylenetetrahydrofolate. 5,10-Methylenetetrahydrofolate + Glycine + H2O <=> Tetrahydrofolate + L-Serine (R00945, EC 2.1.2.1). Catalysed by glycine hydroxymethyltransferase: EA652_1058.
Step 2: 5,10-Methylenetetrahydrofolate <=> 5,10-Methenyltetrahydrofolate. 5,10-Methylenetetrahydrofolate + NADP+ <=> 5,10-Methenyltetrahydrofolate + NADPH (R01220, EC 1.5.1.5). Catalysed by methylenetetrahydrofolate dehydrogenase (NADP+) / methenyltetrahydrofolate cyclohydrolase: EA652_0388.
Step 3: 5,10-Methenyltetrahydrofolate <=> 10-Formyltetrahydrofolate. 5,10-Methenyltetrahydrofolate + H2O <=> 10-Formyltetrahydrofolate + H+ (R01655, EC 3.5.4.9). Catalysed by methylenetetrahydrofolate dehydrogenase (NADP+) / methenyltetrahydrofolate cyclohydrolase: EA652_0388.
Step 4: 10-Formyltetrahydrofolate => Tetrahydrofolate. Reaction R00943. No gene is listed for this step.

Further reactions
  Demethylmenaquinol => Menaquinol. Demethylmenaquinol + S-Adenosyl-L-methionine <=> Menaquinol + S-Adenosyl-L-homocysteine (R09736, EC 2.1.1.163). Catalysed by demethylmenaquinone methyltransferase / 2-methoxy-6-polyprenyl-1,4-benzoquinol methylase: EA652_0398.
  Coproporphyrin III => Fe-coproporphyrin III. Fe-coproporphyrin III + 2 H+ <=> Coproporphyrin III + Fe2+ (R11329, EC 4.99.1.9). Catalysed by protoporphyrin/coproporphyrin ferrochelatase: hemH.
  Glycine => 5-Aminolevulinate. Succinyl-CoA + Glycine <=> 5-Aminolevulinate + CoA + CO2 (R00830, EC 2.3.1.37). Catalysed by 5-aminolevulinate synthase: hemA (EA652_1303).
  UDP-glucose => UDP-glucuronate. UDP-glucose + H2O + 2 NAD+ <=> UDP-glucuronate + 2 NADH + 2 H+ (R00286, EC 1.1.1.22). Catalysed by UDPglucose 6-dehydrogenase: EA652_1041.
  3-Amino-2-oxopropyl phosphate => Pyridoxine phosphate. 3-Amino-2-oxopropyl phosphate + 1-Deoxy-D-xylulose 5-phosphate <=> Pyridoxine phosphate + Orthophosphate + 2 H2O (R05838, EC 2.6.99.2). Catalysed by pyridoxine 5-phosphate synthase: pdxJ (EA652_0054).
  Pyridoxine phosphate => Pyridoxal phosphate. Pyridoxine phosphate + Oxygen <=> Hydrogen peroxide + Pyridoxal phosphate (R00278, EC 1.4.3.5). Catalysed by pyridoxamine 5'-phosphate oxidase: pdxH (EA652_1126).
  Pantetheine 4'-phosphate => Dephospho-CoA. ATP + Pantetheine 4'-phosphate <=> Diphosphate + Dephospho-CoA (R03035, EC 2.7.7.3). Catalysed by pantetheine-phosphate adenylyltransferase: coaD (EA652_0338).
  Thiamine => Thiamin diphosphate. ATP + Thiamine <=> AMP + Thiamin diphosphate (R00619, EC 2.7.6.2). Catalysed by thiamine pyrophosphokinase: EA652_0262.
  Dephospho-CoA => CoA. ATP + Dephospho-CoA <=> ADP + CoA (R00130, EC 2.7.1.24). Catalysed by dephospho-CoA kinase: coaE (EA652_0167).
  Heme => Heme O. Heme + H2O + trans,trans-Farnesyl diphosphate <=> Heme O + Diphosphate (R07411, EC 2.5.1.141). Catalysed by heme o synthase: cyoE (EA652_0492).
  Heme O => Heme A. Heme O + H2O + 2 Acceptor <=> Heme A + 2 Reduced acceptor (R07412, EC 1.17.99.9). Catalysed by heme a synthase: EA652_0312.
  NAD+ => NADP+. ATP + NAD+ <=> ADP + NADP+ (R00104, EC 2.7.1.23). Catalysed by NAD+ kinase: EA652_0829.
  Dihydrofolate <=> Folate. Dihydrofolate + NAD+ <=> Folate + NADH + H+ (R02235, EC 1.5.1.3). Catalysed by dihydrofolate reductase: EA652_0860.
  Folate => Tetrahydrofolate. Tetrahydrofolate + 2 NAD+ <=> Folate + 2 NADH + 2 H+ (R00937, EC 1.5.1.3). Catalysed by dihydrofolate reductase: EA652_0860.
  Tetrahydrofolate <=> THF-L-glutamate. ATP + Tetrahydrofolate + L-Glutamate <=> ADP + Orthophosphate + THF-L-glutamate (R00942, EC 6.3.2.17). Catalysed by dihydrofolate synthase / folylpolyglutamate synthase: folC.
  Folate => Tetrahydrofolate. Tetrahydrofolate + 2 NADP+ <=> Folate + 2 NADPH + 2 H+ (R00940, EC 1.5.1.3). Catalysed by dihydrofolate reductase: EA652_0860.
  Dihydrofolate <=> Folate. Dihydrofolate + NADP+ <=> Folate + NADPH + H+ (R02236, EC 1.5.1.3). Catalysed by dihydrofolate reductase: EA652_0860.
  Thiamine => 5-(2-Hydroxyethyl)-4-methylthiazole + 4-Amino-5-hydroxymethyl-2-methylpyrimidine. Thiamine + H2O <=> 4-Amino-5-hydroxymethyl-2-methylpyrimidine + 5-(2-Hydroxyethyl)-4-methylthiazole + H+ (R02133, EC 3.5.99.2). Catalysed by thiaminase (transcriptional activator TenA): EA652_0108.
  Enzyme N6-(dihydrolipoyl)lysine <=> Enzyme N6-(lipoyl)lysine. Enzyme N6-(dihydrolipoyl)lysine + NAD+ <=> Enzyme N6-(lipoyl)lysine + NADH + H+ (R07618, EC 1.8.1.4). Catalysed by dihydrolipoyl dehydrogenase: EA652_0484, EA652_0716.
  L-Methionine => S-Adenosyl-L-methionine. Orthophosphate + Diphosphate + S-Adenosyl-L-methionine <=> ATP + L-Methionine + H2O (R00177, EC 2.5.1.6). Catalysed by S-adenosylmethionine synthetase: metK (EA652_0109).
  L-Cysteine => [Enzyme]-S-sulfanylcysteine. [Enzyme]-cysteine + L-Cysteine <=> [Enzyme]-S-sulfanylcysteine + L-Alanine (R07460, EC 2.8.1.7). Catalysed by cysteine desulfurase: EA652_0706, iscS (EA652_0942).
  7,8-Dihydrobiopterin => Tetrahydrobiopterin. Tetrahydrobiopterin + NADP+ <=> 7,8-Dihydrobiopterin + NADPH + H+ (R11765, EC 1.5.1.3). Catalysed by dihydrofolate reductase: EA652_0860.
  THF-polyglutamate <=> THF-polyglutamate. ATP + THF-polyglutamate(n) + L-Glutamate <=> ADP + Orthophosphate + THF-polyglutamate(n+1) (R04241, EC 6.3.2.17). Catalysed by dihydrofolate synthase / folylpolyglutamate synthase: folC.

Name of this pathway: Biosynthesis of cofactors - Wolbachia endosymbiont of Drosophila ananassae
KEGG pathway wea01240
Class: Pathway map

Modules complete in this genome
  Adenine ribonucleotide biosynthesis, IMP => ADP,ATP (M00049)
  Pyrimidine ribonucleotide biosynthesis, UMP => UDP/UTP,CDP/CTP (M00052)
  Glutathione biosynthesis, glutamate => glutathione (M00118)
  Lipoic acid biosynthesis, plants and bacteria, octanoyl-ACP => dihydrolipoyl-E2/H (M00881)
